A KEGG organism pathway
Organism: Mycosarcoma maydis (Eukaryotes > Fungi > Basidiomycetes > Ustilaginomycetes)
Derived from the reference map by orthology, which does not show that the pathway is active here.
Only part of this genome's gene assignments is listed here. (part 2 of 8)

## Reaction sequence 8
(10) Phosphoenolpyruvate <=> Pyruvate. ATP + Pyruvate <=> ADP + Phosphoenolpyruvate (R00200, EC 2.7.1.40). Catalysed by pyruvate kinase: UMAG_00157.

## Reaction sequence 9
(1) L-Leucine <=> 4-Methyl-2-oxopentanoate. L-Leucine + 2-Oxoglutarate <=> 4-Methyl-2-oxopentanoate + L-Glutamate (R01090, EC 2.6.1.42). Catalysed by branched-chain amino acid aminotransferase: UMAG_00115, UMAG_02783, UMAG_10357.
(2) 4-Methyl-2-oxopentanoate + Enzyme N6-(lipoyl)lysine => [Dihydrolipoyllysine-residue (2-methylpropanoyl)transferase] S-(3-methylbutanoyl)dihydrolipoyllysine. 4-Methyl-2-oxopentanoate + Thiamin diphosphate <=> 3-Methyl-1-hydroxybutyl-ThPP + CO2 (R07601, EC 1.2.4.4). Catalysed by 2-oxoisovalerate dehydrogenase E1 component subunit alpha: UMAG_10735; 2-oxoisovalerate dehydrogenase E1 component subunit beta: UMAG_10599. Then: 3-Methyl-1-hydroxybutyl-ThPP + Enzyme N6-(lipoyl)lysine <=> [Dihydrolipoyllysine-residue (2-methylpropanoyl)transferase] S-(3-methylbutanoyl)dihydrolipoyllysine + Thiamin diphosphate (R07602, EC 1.2.4.4). Catalysed by 2-oxoisovalerate dehydrogenase E1 component subunit alpha: UMAG_10735; 2-oxoisovalerate dehydrogenase E1 component subunit beta: UMAG_10599.
(3) [Dihydrolipoyllysine-residue (2-methylpropanoyl)transferase] S-(3-methylbutanoyl)dihydrolipoyllysine <=> 3-Methylbutanoyl-CoA + Enzyme N6-(dihydrolipoyl)lysine. 3-Methylbutanoyl-CoA + Enzyme N6-(dihydrolipoyl)lysine <=> CoA + [Dihydrolipoyllysine-residue (2-methylpropanoyl)transferase] S-(3-methylbutanoyl)dihydrolipoyllysine (R04097, EC 2.3.1.168). Catalysed by 2-oxoisovalerate dehydrogenase E2 component (dihydrolipoyl transacylase): UMAG_10402.
(4) Enzyme N6-(dihydrolipoyl)lysine <=> Enzyme N6-(lipoyl)lysine. Reaction R07618 (UMAG_02461), as in step 6 of reaction sequence 2.
(5) From the product of step 3: 3-Methylbutanoyl-CoA <=> 3-Methylcrotonyl-CoA. 3-Methylbutanoyl-CoA + FAD <=> 3-Methylcrotonyl-CoA + FADH2 (R04095, EC 1.3.8.4, 1.3.8.7). Catalysed by acyl-CoA dehydrogenase: UMAG_00694, UMAG_01049, UMAG_06400; isovaleryl-CoA dehydrogenase: UMAG_04833.
(6) 3-Methylcrotonyl-CoA <=> 3-Methylglutaconyl-CoA. ATP + 3-Methylcrotonyl-CoA + HCO3- <=> ADP + Orthophosphate + 3-Methylglutaconyl-CoA (R04138, EC 6.4.1.4). Catalysed by 3-methylcrotonyl-CoA carboxylase alpha subunit: UMAG_04382; 3-methylcrotonyl-CoA carboxylase beta subunit: UMAG_11932.
(7) 3-Methylglutaconyl-CoA <=> (S)-3-Hydroxy-3-methylglutaryl-CoA. (S)-3-Hydroxy-3-methylglutaryl-CoA <=> 3-Methylglutaconyl-CoA + H2O (R02085, EC 4.2.1.18). Catalysed by methylglutaconyl-CoA hydratase: UMAG_01433, UMAG_01935.
(8) (S)-3-Hydroxy-3-methylglutaryl-CoA <=> Acetoacetate. (S)-3-Hydroxy-3-methylglutaryl-CoA <=> Acetyl-CoA + Acetoacetate (R01360, EC 4.1.3.4). Catalysed by hydroxymethylglutaryl-CoA lyase: UMAG_02001.

## Reaction sequence 10
(1) AMP <=> IMP. AMP + H2O <=> IMP + Ammonia (R00181, EC 3.5.4.6). Catalysed by AMP deaminase: UMAG_04622.
(2) IMP <=> Inosine. IMP + H2O <=> Inosine + Orthophosphate (R01126, EC 3.1.3.5). Catalysed by 5'-nucleotidase: UMAG_11668; 5'/3'-nucleotidase: UMAG_05995.
(3) From the substrate of step 1: AMP <=> Adenosine. AMP + H2O <=> Adenosine + Orthophosphate (R00183, EC 3.1.3.5). Catalysed by 5'-nucleotidase: UMAG_11668; 5'/3'-nucleotidase: UMAG_05995.
(4) Adenosine <=> Inosine. Adenosine + H2O <=> Inosine + Ammonia (R01560, EC 3.5.4.4). Catalysed by adenosine deaminase CECR1: UMAG_01794.
(5) Inosine <=> Hypoxanthine. Inosine + Orthophosphate <=> Hypoxanthine + alpha-D-Ribose 1-phosphate (R01863, EC 2.4.2.1). Catalysed by purine-nucleoside phosphorylase: UMAG_11207.
(6) Hypoxanthine <=> Xanthine. Hypoxanthine + NAD+ + H2O <=> Xanthine + NADH + H+ (R01768, EC 1.17.1.4). Catalysed by xanthine dehydrogenase/oxidase: UMAG_03264. Alternatively: Hypoxanthine + Oxygen + H2O <=> Xanthine + Hydrogen peroxide (R01769, EC 1.17.3.2). Catalysed by xanthine dehydrogenase/oxidase: UMAG_03264.
(7) Xanthine <=> Urate. Xanthine + NAD+ + H2O <=> Urate + NADH + H+ (R02103, EC 1.17.1.4). Catalysed by xanthine dehydrogenase/oxidase: UMAG_03264. Alternatively: Xanthine + H2O + Oxygen <=> Urate + Hydrogen peroxide (R02107, EC 1.17.3.2). Catalysed by xanthine dehydrogenase/oxidase: UMAG_03264.

## Reaction sequence 11
(1) ADP <=> dADP. dADP + Thioredoxin disulfide + H2O <=> Thioredoxin + ADP (R02017, EC 1.17.4.1). Catalysed by ribonucleoside-diphosphate reductase subunit M1: UMAG_11750; ribonucleoside-diphosphate reductase subunit M2: UMAG_06368.
(2) dADP <=> dATP. ATP + dADP <=> ADP + dATP (R01137, EC 2.7.4.6). Catalysed by nucleoside-diphosphate kinase: UMAG_02967, UMAG_10598, UMAG_11739.
(3) New starting compound: GDP <=> dGDP. dGDP + Thioredoxin disulfide + H2O <=> GDP + Thioredoxin (R02019, EC 1.17.4.1). Catalysed by ribonucleoside-diphosphate reductase subunit M1: UMAG_11750; ribonucleoside-diphosphate reductase subunit M2: UMAG_06368.
(4) dGDP <=> dGTP. ATP + dGDP <=> ADP + dGTP (R01857, EC 2.7.4.6). Catalysed by nucleoside-diphosphate kinase: UMAG_02967, UMAG_10598, UMAG_11739.
(5) New starting compound: CDP <=> dCDP. dCDP + Thioredoxin disulfide + H2O <=> Thioredoxin + CDP (R02024, EC 1.17.4.1). Catalysed by ribonucleoside-diphosphate reductase subunit M1: UMAG_11750; ribonucleoside-diphosphate reductase subunit M2: UMAG_06368.
(6) dCDP <=> dCTP. ATP + dCDP <=> ADP + dCTP (R02326, EC 2.7.4.6). Catalysed by nucleoside-diphosphate kinase: UMAG_02967, UMAG_10598, UMAG_11739.
(7) New starting compound: UDP <=> dUDP. dUDP + Thioredoxin disulfide + H2O <=> Thioredoxin + UDP (R02018, EC 1.17.4.1). Catalysed by ribonucleoside-diphosphate reductase subunit M1: UMAG_11750; ribonucleoside-diphosphate reductase subunit M2: UMAG_06368.
(8) dUDP <=> dUTP. ATP + dUDP <=> ADP + dUTP (R02331, EC 2.7.4.6). Catalysed by nucleoside-diphosphate kinase: UMAG_02967, UMAG_10598, UMAG_11739.

## Reaction sequence 12
(1) Oxaloacetate <=> Phosphoenolpyruvate. ATP + Oxaloacetate <=> ADP + Phosphoenolpyruvate + CO2 (R00341, EC 4.1.1.49). Catalysed by phosphoenolpyruvate carboxykinase (ATP): UMAG_05130.
(2) Phosphoenolpyruvate <=> 2-Phospho-D-glycerate. Reaction R00658 (UMAG_03356), as in step 9 of reaction sequence 8.
(3) 2-Phospho-D-glycerate <=> 3-Phospho-D-glycerate. Reaction R01518 (UMAG_05339), as in step 8 of reaction sequence 8.
(4) 3-Phospho-D-glycerate <=> 3-Phospho-D-glyceroyl phosphate. Reaction R01512 (UMAG_04871), as in step 7 of reaction sequence 8.
(5) 3-Phospho-D-glyceroyl phosphate <=> D-Glyceraldehyde 3-phosphate. Reaction R01061 (UMAG_02491), as in step 6 of reaction sequence 8.
(6) D-Glyceraldehyde 3-phosphate <=> Glycerone phosphate. Reaction R01015 (UMAG_03299, UMAG_10627), as in step 5 of reaction sequence 8.
(7) Glycerone phosphate + D-Glyceraldehyde 3-phosphate <=> D-Fructose 1,6-bisphosphate. Reaction R01068 (UMAG_00674), as in step 4 of reaction sequence 8.
(8) D-Fructose 1,6-bisphosphate <=> D-Fructose 6-phosphate. D-Fructose 1,6-bisphosphate + H2O <=> D-Fructose 6-phosphate + Orthophosphate (R00762, EC 3.1.3.11). Catalysed by fructose-1,6-bisphosphatase I: UMAG_02703.

## Reaction sequence 13
(1) Phosphoenolpyruvate + D-Erythrose 4-phosphate <=> 2-Dehydro-3-deoxy-D-arabino-heptonate 7-phosphate. Phosphoenolpyruvate + D-Erythrose 4-phosphate + H2O <=> 2-Dehydro-3-deoxy-D-arabino-heptonate 7-phosphate + Orthophosphate (R01826, EC 2.5.1.54). Catalysed by 3-deoxy-7-phosphoheptulonate synthase: UMAG_02010, UMAG_02385, UMAG_10385.
(2) 2-Dehydro-3-deoxy-D-arabino-heptonate 7-phosphate <=> 3-Dehydroquinate. 2-Dehydro-3-deoxy-D-arabino-heptonate 7-phosphate <=> 3-Dehydroquinate + Orthophosphate (R03083, EC 4.2.3.4). Catalysed by 3-dehydroquinate synthase: UMAG_11695; pentafunctional AROM polypeptide: UMAG_03607.
(3) 3-Dehydroquinate <=> 3-Dehydroshikimate. 3-Dehydroquinate <=> 3-Dehydroshikimate + H2O (R03084, EC 4.2.1.10). Catalysed by 3-dehydroquinate dehydratase II: UMAG_00053; pentafunctional AROM polypeptide: UMAG_03607.
(4) 3-Dehydroshikimate <=> Shikimate. Shikimate + NADP+ <=> 3-Dehydroshikimate + NADPH + H+ (R02413, EC 1.1.1.25). Catalysed by pentafunctional AROM polypeptide: UMAG_03607.
(5) Shikimate <=> Shikimate 3-phosphate. ATP + Shikimate <=> ADP + Shikimate 3-phosphate (R02412, EC 2.7.1.71). Catalysed by pentafunctional AROM polypeptide: UMAG_03607.
(6) Shikimate 3-phosphate <=> 5-O-(1-Carboxyvinyl)-3-phosphoshikimate. Phosphoenolpyruvate + Shikimate 3-phosphate <=> Orthophosphate + 5-O-(1-Carboxyvinyl)-3-phosphoshikimate (R03460, EC 2.5.1.19). Catalysed by pentafunctional AROM polypeptide: UMAG_03607.
(7) 5-O-(1-Carboxyvinyl)-3-phosphoshikimate <=> Chorismate. 5-O-(1-Carboxyvinyl)-3-phosphoshikimate <=> Chorismate + Orthophosphate (R01714, EC 4.2.3.5). Catalysed by chorismate synthase: UMAG_01402.

## Reaction sequence 14
(1) Chorismate <=> Anthranilate. Chorismate + Ammonia <=> Anthranilate + Pyruvate + H2O (R00985, EC 4.1.3.27). Catalysed by anthranilate synthase component I: UMAG_00304; anthranilate synthase / indole-3-glycerol phosphate synthase / phosphoribosylanthranilate isomerase: UMAG_02376. Alternatively: Chorismate + L-Glutamine <=> Anthranilate + Pyruvate + L-Glutamate (R00986, EC 4.1.3.27). Catalysed by anthranilate synthase component I: UMAG_00304; anthranilate synthase / indole-3-glycerol phosphate synthase / phosphoribosylanthranilate isomerase: UMAG_02376.
(2) Anthranilate <=> N-(5-Phospho-D-ribosyl)anthranilate. N-(5-Phospho-D-ribosyl)anthranilate + Diphosphate <=> Anthranilate + 5-Phospho-alpha-D-ribose 1-diphosphate (R01073, EC 2.4.2.18). Catalysed by anthranilate phosphoribosyltransferase: UMAG_00518.
(3) N-(5-Phospho-D-ribosyl)anthranilate <=> 1-(2-Carboxyphenylamino)-1-deoxy-D-ribulose 5-phosphate (R03509, EC 5.3.1.24). Catalysed by anthranilate synthase / indole-3-glycerol phosphate synthase / phosphoribosylanthranilate isomerase: UMAG_02376.
(4) 1-(2-Carboxyphenylamino)-1-deoxy-D-ribulose 5-phosphate <=> Indoleglycerol phosphate. 1-(2-Carboxyphenylamino)-1-deoxy-D-ribulose 5-phosphate <=> Indoleglycerol phosphate + CO2 + H2O (R03508, EC 4.1.1.48). Catalysed by anthranilate synthase / indole-3-glycerol phosphate synthase / phosphoribosylanthranilate isomerase: UMAG_02376.
(5) Indoleglycerol phosphate <=> L-Tryptophan. L-Serine + Indoleglycerol phosphate <=> L-Tryptophan + D-Glyceraldehyde 3-phosphate + H2O (R02722, EC 4.2.1.20). Catalysed by tryptophan synthase: UMAG_04584.

## Reaction sequence 15 (genes listed for only part of it)
(1) 4-Hydroxybenzoate + all-trans-Polyprenyl diphosphate <=> 4-Hydroxy-3-polyprenylbenzoate. all-trans-Polyprenyl diphosphate + 4-Hydroxybenzoate <=> 4-Hydroxy-3-polyprenylbenzoate + Diphosphate (R05000, EC 2.5.1.39). Catalysed by 4-hydroxybenzoate polyprenyltransferase: UMAG_01450.
(2) 4-Hydroxy-3-polyprenylbenzoate <=> 3,4-Dihydroxy-5-polyprenylbenzoate. 4-Hydroxy-3-polyprenylbenzoate + 2 Reduced [2Fe-2S] ferredoxin + Oxygen + 2 H+ <=> 3,4-Dihydroxy-5-polyprenylbenzoate + 2 Oxidized [2Fe-2S] ferredoxin + H2O (R08770, EC 1.14.15.45). Catalysed by 4-hydroxy-3-polyprenylbenzoate 5-hydroxylase / 2-methoxy-6-polyprenylphenol 4-hydroxylase: UMAG_11797.
(3) 3,4-Dihydroxy-5-polyprenylbenzoate <=> 3-Methoxy-4-hydroxy-5-polyprenylbenzoate. 3,4-Dihydroxy-5-polyprenylbenzoate + S-Adenosyl-L-methionine <=> 3-Methoxy-4-hydroxy-5-polyprenylbenzoate + S-Adenosyl-L-homocysteine (R08771, EC 2.1.1.114). Catalysed by polyprenyldihydroxybenzoate methyltransferase / 3-demethylubiquinol 3-O-methyltransferase: UMAG_10369.
(4) 3-Methoxy-4-hydroxy-5-polyprenylbenzoate <=> 2-Polyprenyl-6-methoxyphenol. 3-Methoxy-4-hydroxy-5-polyprenylbenzoate <=> 2-Polyprenyl-6-methoxyphenol + CO2 (R08772, EC 4.1.1.130). Catalysed by 4-hydroxy-3-methoxy-5-polyprenylbenzoate decarboxylase: UMAG_04495.
(5) 2-Polyprenyl-6-methoxyphenol <=> 2-Methoxy-6-all-trans-polyprenyl-1,4-benzoquinol. 2-Polyprenyl-6-methoxyphenol + 2 Reduced [2Fe-2S] ferredoxin + Oxygen + 2 H+ <=> 2-Methoxy-6-all-trans-polyprenyl-1,4-benzoquinol + 2 Oxidized [2Fe-2S] ferredoxin + H2O (R13426, EC 1.14.15.46). Catalysed by 4-hydroxy-3-polyprenylbenzoate 5-hydroxylase / 2-methoxy-6-polyprenylphenol 4-hydroxylase: UMAG_11797.
(6) 2-Methoxy-6-all-trans-polyprenyl-1,4-benzoquinol <=> 5-Methoxy-2-methyl-3-(all-trans-polyprenyl)benzene-1,4-diol. S-Adenosyl-L-methionine + 2-Methoxy-6-all-trans-polyprenyl-1,4-benzoquinol <=> S-Adenosyl-L-homocysteine + 5-Methoxy-2-methyl-3-(all-trans-polyprenyl)benzene-1,4-diol (R09737, EC 2.1.1.201). Catalysed by 2-methoxy-6-polyprenyl-1,4-benzoquinol methylase: UMAG_01088.
(7) 5-Methoxy-2-methyl-3-(all-trans-polyprenyl)benzene-1,4-diol => 2-Polyprenyl-3-methyl-6-methoxy-1,4-benzoquinone. Reaction R13456.
(8) 2-Polyprenyl-3-methyl-6-methoxy-1,4-benzoquinone <=> 2-Polyprenyl-3-methyl-5-hydroxy-6-methoxy-1,4-benzoquinone. Reaction R13408.
(9) 2-Polyprenyl-3-methyl-5-hydroxy-6-methoxy-1,4-benzoquinone <=> Ubiquinone. 2-Polyprenyl-3-methyl-5-hydroxy-6-methoxy-1,4-benzoquinone + S-Adenosyl-L-methionine <=> Ubiquinone + S-Adenosyl-L-homocysteine (R08781, EC 2.1.1.64). Catalysed by polyprenyldihydroxybenzoate methyltransferase / 3-demethylubiquinol 3-O-methyltransferase: UMAG_10369.

## Reaction sequence 16
(1) Acetyl-CoA + Oxaloacetate <=> Citrate. Reaction R00351 (UMAG_01627), as in step 1 of reaction sequence 2.
(2) Citrate <=> cis-Aconitate. Reaction R01325 (UMAG_02899), as in step 2 of reaction sequence 2.
(3) cis-Aconitate <=> Isocitrate. Reaction R01900 (UMAG_02899), as in step 2 of reaction sequence 2.
(4) Isocitrate <=> Glyoxylate. Isocitrate <=> Succinate + Glyoxylate (R00479, EC 4.1.3.1). Catalysed by isocitrate/methylisocitrate lyase: UMAG_01892, UMAG_04285.
(5) Acetyl-CoA + Glyoxylate <=> (S)-Malate. (S)-Malate + CoA <=> Acetyl-CoA + H2O + Glyoxylate (R00472, EC 2.3.3.9). Catalysed by malate synthase: UMAG_15004.
(6) (S)-Malate <=> Oxaloacetate. Reaction R00342 (UMAG_00403, UMAG_11161), as in step 10 of reaction sequence 2.

## Reaction sequence 17
(1) L-Aspartate <=> 4-Phospho-L-aspartate. ATP + L-Aspartate <=> ADP + 4-Phospho-L-aspartate (R00480, EC 2.7.2.4). Catalysed by aspartate kinase: UMAG_00872.
(2) 4-Phospho-L-aspartate <=> L-Aspartate 4-semialdehyde. L-Aspartate 4-semialdehyde + Orthophosphate + NADP+ <=> 4-Phospho-L-aspartate + NADPH + H+ (R02291, EC 1.2.1.11). Catalysed by aspartate-semialdehyde dehydrogenase: UMAG_04899.
(3) L-Aspartate 4-semialdehyde <=> L-Homoserine. L-Homoserine + NAD+ <=> L-Aspartate 4-semialdehyde + NADH + H+ (R01773, EC 1.1.1.3). Catalysed by homoserine dehydrogenase: UMAG_01708. Alternatively: L-Homoserine + NADP+ <=> L-Aspartate 4-semialdehyde + NADPH + H+ (R01775, EC 1.1.1.3). Catalysed by homoserine dehydrogenase: UMAG_01708.
(4) L-Homoserine <=> O-Phospho-L-homoserine. ATP + L-Homoserine <=> ADP + O-Phospho-L-homoserine (R01771, EC 2.7.1.39). Catalysed by homoserine kinase: UMAG_10985.
(5) O-Phospho-L-homoserine <=> L-Threonine. O-Phospho-L-homoserine + H2O <=> L-Threonine + Orthophosphate (R01466, EC 4.2.3.1). Catalysed by threonine synthase: UMAG_11142.

## Reaction sequence 18 (genes listed for only part of it)
(1) Geranylgeranyl diphosphate <=> Prephytoene diphosphate. 2 Geranylgeranyl diphosphate <=> Diphosphate + Prephytoene diphosphate (R02065, EC 2.5.1.32). Catalysed by 15-cis-phytoene synthase / lycopene beta-cyclase: UMAG_06287.
(2) Prephytoene diphosphate <=> 15-cis-Phytoene. Prephytoene diphosphate <=> Diphosphate + 15-cis-Phytoene (R04218, EC 2.5.1.32). Catalysed by 15-cis-phytoene synthase / lycopene beta-cyclase: UMAG_06287.
(3) 15-cis-Phytoene <=> 15,9'-dicis-Phytofluene. Reaction R09653.
(4) 15,9'-dicis-Phytofluene <=> 9,15,9'-tricis-zeta-Carotene. Reaction R09654.
(5) 9,15,9'-tricis-zeta-Carotene <=> 9,9'-dicis-zeta-Carotene. Reaction R09655.
(6) 9,9'-dicis-zeta-Carotene <=> 7,9,9'-tricis-Neurosporene. Reaction R09656.
(7) 7,9,9'-tricis-Neurosporene <=> 7,9,7',9'-tetracis-Lycopene. Reaction R09658.
(8) 7,9,7',9'-tetracis-Lycopene <=> Lycopene. Reaction R07512.
(9) From the product of step 2: 15-cis-Phytoene <=> all-trans-Phytofluene. 15-cis-Phytoene + Acceptor <=> all-trans-Phytofluene + Reduced acceptor (R09692, EC 1.3.99.30). Catalysed by phytoene desaturase (3,4-didehydrolycopene-forming): UMAG_04210.
(10) all-trans-Phytofluene <=> all-trans-zeta-Carotene. all-trans-Phytofluene + Acceptor <=> all-trans-zeta-Carotene + Reduced acceptor (R04787, EC 1.3.99.30). Catalysed by phytoene desaturase (3,4-didehydrolycopene-forming): UMAG_04210.
(11) all-trans-zeta-Carotene <=> all-trans-Neurosporene. all-trans-zeta-Carotene + Reduced acceptor + Oxygen <=> all-trans-Neurosporene + 2 H2O + Acceptor (R04798, EC 1.3.99.30). Catalysed by phytoene desaturase (3,4-didehydrolycopene-forming): UMAG_04210.
(12) all-trans-Neurosporene <=> Lycopene. all-trans-Neurosporene + Reduced acceptor + Oxygen <=> Lycopene + Acceptor + 2 H2O (R04800, EC 1.3.99.30). Catalysed by phytoene desaturase (3,4-didehydrolycopene-forming): UMAG_04210.

## Reaction sequence 19
(1) UDP <=> dUDP. Reaction R02018 (UMAG_11750, UMAG_06368), as in step 7 of reaction sequence 11.
(2) dUDP <=> dUTP. Reaction R02331 (UMAG_02967, UMAG_10598, UMAG_11739), as in step 8 of reaction sequence 11.
(3) dUTP <=> dUMP. dUTP + H2O <=> dUMP + Diphosphate (R02100, EC 3.6.1.23). Catalysed by dUTP diphosphatase: UMAG_11502.
(4) dUMP <=> dTMP. dUMP + 5,10-Methylenetetrahydrofolate <=> Dihydrofolate + dTMP (R02101, EC 2.1.1.45). Catalysed by thymidylate synthase: UMAG_02407.
(5) dTMP <=> dTDP. ATP + dTMP <=> ADP + dTDP (R02094, EC 2.7.4.9). Catalysed by dTMP kinase: UMAG_03206.
(6) dTDP <=> dTTP. ATP + dTDP <=> ADP + dTTP (R02093, EC 2.7.4.6). Catalysed by nucleoside-diphosphate kinase: UMAG_02967, UMAG_10598, UMAG_11739.

## Reaction sequence 20
(1) L-Glutamate <=> N-Acetyl-L-glutamate. Acetyl-CoA + L-Glutamate <=> CoA + N-Acetyl-L-glutamate (R00259, EC 2.3.1.1). Catalysed by amino-acid N-acetyltransferase: UMAG_04705; glutamate N-acetyltransferase / amino-acid N-acetyltransferase: UMAG_10308.
(2) N-Acetyl-L-glutamate <=> N-Acetyl-L-glutamate 5-phosphate. ATP + N-Acetyl-L-glutamate <=> ADP + N-Acetyl-L-glutamate 5-phosphate (R02649, EC 2.7.2.8). Catalysed by N-acetyl-gamma-glutamyl-phosphate reductase / acetylglutamate kinase: UMAG_00945.
(3) N-Acetyl-L-glutamate 5-phosphate <=> N-Acetyl-L-glutamate 5-semialdehyde. N-Acetyl-L-glutamate 5-semialdehyde + Orthophosphate + NADP+ <=> N-Acetyl-L-glutamate 5-phosphate + NADPH + H+ (R03443, EC 1.2.1.38). Catalysed by N-acetyl-gamma-glutamyl-phosphate reductase / acetylglutamate kinase: UMAG_00945.
(4) N-Acetyl-L-glutamate 5-semialdehyde <=> N-Acetylornithine. N-Acetylornithine + 2-Oxoglutarate <=> N-Acetyl-L-glutamate 5-semialdehyde + L-Glutamate (R02283, EC 2.6.1.11). Catalysed by acetylornithine aminotransferase: UMAG_05671.
(5) N-Acetylornithine <=> L-Ornithine. N-Acetylornithine + L-Glutamate <=> L-Ornithine + N-Acetyl-L-glutamate (R02282, EC 2.3.1.35). Catalysed by glutamate N-acetyltransferase / amino-acid N-acetyltransferase: UMAG_10308.

## Reaction sequence 21
(1) IMP <=> Xanthosine 5'-phosphate. IMP + NAD+ + H2O <=> Xanthosine 5'-phosphate + NADH + H+ (R01130, EC 1.1.1.205). Catalysed by IMP dehydrogenase: UMAG_10276.
(2) Xanthosine 5'-phosphate <=> GMP. ATP + Xanthosine 5'-phosphate + Ammonia <=> AMP + Diphosphate + GMP (R01230, EC 6.3.5.2). Catalysed by GMP synthase (glutamine-hydrolysing): UMAG_04050. Alternatively: ATP + Xanthosine 5'-phosphate + L-Glutamine + H2O <=> AMP + Diphosphate + GMP + L-Glutamate (R01231, EC 6.3.5.2). Catalysed by GMP synthase (glutamine-hydrolysing): UMAG_04050.
(3) GMP <=> GDP. ATP + GMP <=> ADP + GDP (R00332, EC 2.7.4.8). Catalysed by guanylate kinase: UMAG_02849.
(4) GDP <=> GTP. ATP + GDP <=> ADP + GTP (R00330, EC 2.7.4.6). Catalysed by nucleoside-diphosphate kinase: UMAG_02967, UMAG_10598, UMAG_11739.

## Reaction sequence 22
(1) UMP <=> UDP. ATP + UMP <=> ADP + UDP (R00158, EC 2.7.4.14). Catalysed by UMP-CMP kinase: UMAG_11125.
(2) UDP <=> UTP. ATP + UDP <=> ADP + UTP (R00156, EC 2.7.4.6). Catalysed by nucleoside-diphosphate kinase: UMAG_02967, UMAG_10598, UMAG_11739.
(3) UTP <=> CTP. ATP + UTP + Ammonia <=> ADP + Orthophosphate + CTP (R00571, EC 6.3.4.2). Catalysed by CTP synthase: UMAG_00770. Alternatively: ATP + UTP + L-Glutamine + H2O <=> ADP + Orthophosphate + CTP + L-Glutamate (R00573, EC 6.3.4.2). Catalysed by CTP synthase: UMAG_00770.
(4) CTP <=> CDP. ATP + CDP <=> ADP + CTP (R00570, EC 2.7.4.6). Catalysed by nucleoside-diphosphate kinase: UMAG_02967, UMAG_10598, UMAG_11739.

## Reaction sequence 23
(1) Tetrahydrofolate <=> 5,10-Methylenetetrahydrofolate. 5,10-Methylenetetrahydrofolate + Glycine + H2O <=> Tetrahydrofolate + L-Serine (R00945, EC 2.1.2.1). Catalysed by glycine hydroxymethyltransferase: UMAG_10586.
(2) 5,10-Methylenetetrahydrofolate <=> 5,10-Methenyltetrahydrofolate. 5,10-Methylenetetrahydrofolate + NADP+ <=> 5,10-Methenyltetrahydrofolate + NADPH (R01220, EC 1.5.1.5). Catalysed by methylenetetrahydrofolate dehydrogenase (NADP+) / methenyltetrahydrofolate cyclohydrolase / formyltetrahydrofolate synthetase: UMAG_10840. Alternatively: 5,10-Methylenetetrahydrofolate + NAD+ <=> 5,10-Methenyltetrahydrofolate + NADH (R01218, EC 1.5.1.15). Catalysed by methylenetetrahydrofolate dehydrogenase (NAD+): UMAG_10283.
(3) 5,10-Methenyltetrahydrofolate <=> 10-Formyltetrahydrofolate. 5,10-Methenyltetrahydrofolate + H2O <=> 10-Formyltetrahydrofolate + H+ (R01655, EC 3.5.4.9). Catalysed by methylenetetrahydrofolate dehydrogenase (NADP+) / methenyltetrahydrofolate cyclohydrolase / formyltetrahydrofolate synthetase: UMAG_10840.
(4) 10-Formyltetrahydrofolate <=> Tetrahydrofolate. Tetrahydrofolate + Formate + ATP <=> ADP + Orthophosphate + 10-Formyltetrahydrofolate (R00943, EC 6.3.4.3). Catalysed by methylenetetrahydrofolate dehydrogenase (NADP+) / methenyltetrahydrofolate cyclohydrolase / formyltetrahydrofolate synthetase: UMAG_10840.

## Reaction sequence 24
(1) Pimeloyl-[acyl-carrier protein] <=> 8-Amino-7-oxononanoate. Pimeloyl-[acyl-carrier protein] + L-Alanine <=> 8-Amino-7-oxononanoate + Acyl-carrier protein + CO2 (R10124, EC 2.3.1.47). Catalysed by 8-amino-7-oxononanoate synthase: UMAG_01197.
(2) New starting compound: Pimeloyl-CoA <=> 8-Amino-7-oxononanoate. Pimeloyl-CoA + L-Alanine <=> 8-Amino-7-oxononanoate + CoA + CO2 (R03210, EC 2.3.1.47). Catalysed by 8-amino-7-oxononanoate synthase: UMAG_01197.
(3) 8-Amino-7-oxononanoate <=> 7,8-Diaminononanoate. S-Adenosyl-L-methionine + 8-Amino-7-oxononanoate <=> S-Adenosyl-4-methylthio-2-oxobutanoate + 7,8-Diaminononanoate (R03231, EC 2.6.1.62). Catalysed by bifunctional dethiobiotin synthetase / spermidine---8-amino-7-oxononanoate transaminase: UMAG_02915.
(4) 7,8-Diaminononanoate <=> Dethiobiotin. ATP + 7,8-Diaminononanoate + CO2 <=> ADP + Orthophosphate + Dethiobiotin (R03182, EC 6.3.3.3). Catalysed by bifunctional dethiobiotin synthetase / spermidine---8-amino-7-oxononanoate transaminase: UMAG_02915.
(5) Dethiobiotin <=> Biotin. Dethiobiotin + Sulfur donor + 2 S-Adenosyl-L-methionine + 2 e- + 2 H+ <=> Biotin + 2 L-Methionine + 2 5'-Deoxyadenosine (R01078, EC 2.8.1.6). Catalysed by biotin synthase: UMAG_00315.

## Reaction sequence 25
(1) Palmitoyl-CoA <=> 3-Dehydrosphinganine. Palmitoyl-CoA + L-Serine <=> 3-Dehydrosphinganine + CoA + CO2 (R01281, EC 2.3.1.50). Catalysed by serine palmitoyltransferase: UMAG_03515, UMAG_10624.
(2) 3-Dehydrosphinganine <=> Sphinganine. Sphinganine + NADP+ <=> 3-Dehydrosphinganine + NADPH + H+ (R02978, EC 1.1.1.102). Catalysed by 3-dehydrosphinganine reductase: UMAG_10497.
(3) Sphinganine <=> Dihydroceramide. Acyl-CoA + Sphinganine <=> CoA + Dihydroceramide (R06517, EC 2.3.1.297). Catalysed by very-long-chain ceramide synthase: UMAG_02929, UMAG_03611.
(4) Dihydroceramide <=> N-Acylsphingosine. Dihydroceramide + 2 Ferrocytochrome b5 + Oxygen + 2 H+ <=> N-Acylsphingosine + 2 Ferricytochrome b5 + 2 H2O (R06519, EC 1.14.19.17). Catalysed by sphingolipid 4-desaturase/C4-monooxygenase: UMAG_02651.
(5) N-Acylsphingosine <=> Sphingosine. N-Acylsphingosine + H2O <=> Fatty acid + Sphingosine (R01494, EC 3.5.1.23). Catalysed by neutral ceramidase: UMAG_11352.

## Reaction sequence 26
(1) (Glc)3 (GlcNAc)2 (Man)9 (Asn)1 <=> (Glc)2 (GlcNAc)2 (Man)9 (Asn)1. H2O + G00009 <=> beta-D-Glucose + G00171 (R05979, EC 3.2.1.106). Catalysed by mannosyl-oligosaccharide glucosidase: UMAG_11723.
(2) (Glc)2 (GlcNAc)2 (Man)9 (Asn)1 <=> (Glc)1 (GlcNAc)2 (Man)9 (Asn)1. H2O + G00171 <=> D-Glucose + G00010 (R05980, EC 3.2.1.207). Catalysed by mannosyl-oligosaccharide alpha-1,3-glucosidase: UMAG_04405.
(3) (Glc)1 (GlcNAc)2 (Man)9 (Asn)1 <=> (GlcNAc)2 (Man)9 (Asn)1. H2O + G00010 <=> D-Glucose + G00011 (R05981, EC 3.2.1.207). Catalysed by mannosyl-oligosaccharide alpha-1,3-glucosidase: UMAG_04405.
(4) (GlcNAc)2 (Man)9 (Asn)1 <=> (GlcNAc)2 (Man)8 (Asn)1. H2O + G00011 <=> D-Mannose + G10694 (R06722, EC 3.2.1.209). Catalysed by endoplasmic reticulum Man9GlcNAc2 1,2-alpha-mannosidase: UMAG_02227.
(5) (GlcNAc)2 (Man)8 (Asn)1 <=> (GlcNAc)2 (Man)5 (Asn)1. G10694 + 3 H2O <=> G00012 + 3 D-Mannose (R12479, EC 3.2.1.113). Catalysed by mannosyl-oligosaccharide alpha-1,2-mannosidase: UMAG_01957, UMAG_10494.

## Reaction sequence 27
(1) GMP <=> Guanosine. GMP + H2O <=> Guanosine + Orthophosphate (R01227, EC 3.1.3.5). Catalysed by 5'-nucleotidase: UMAG_11668; 5'/3'-nucleotidase: UMAG_05995.
(2) Guanosine <=> Guanine. Guanosine + Orthophosphate <=> Guanine + alpha-D-Ribose 1-phosphate (R02147, EC 2.4.2.1). Catalysed by purine-nucleoside phosphorylase: UMAG_11207.
(3) Guanine <=> Xanthine. Guanine + H2O <=> Xanthine + Ammonia (R01676, EC 3.5.4.3). Catalysed by guanine deaminase: UMAG_10329.
(4) Xanthine <=> Urate. Reaction R02103 (UMAG_03264), as in step 7 of reaction sequence 10. Alternatively: Reaction R02107 (UMAG_03264), as in step 7 of reaction sequence 10.

## Reaction sequence 28
(1) L-Glutamate <=> 4-Aminobutanoate. L-Glutamate <=> 4-Aminobutanoate + CO2 (R00261, EC 4.1.1.15). Catalysed by glutamate decarboxylase: UMAG_02125, UMAG_06063, UMAG_12051.
(2) 4-Aminobutanoate <=> Succinate semialdehyde. 4-Aminobutanoate + 2-Oxoglutarate <=> Succinate semialdehyde + L-Glutamate (R01648, EC 2.6.1.19). Catalysed by 4-aminobutyrate aminotransferase: UMAG_01040; 4-aminobutyrate aminotransferase / (S)-3-amino-2-methylpropionate transaminase: UMAG_01080.
(3) Succinate semialdehyde <=> Succinate. Succinate semialdehyde + NAD+ + H2O <=> Succinate + NADH + H+ (R00713, EC 1.2.1.16). Catalysed by succinate-semialdehyde dehydrogenase / glutarate-semialdehyde dehydrogenase: UMAG_05610, UMAG_10846. Alternatively: Succinate semialdehyde + NADP+ + H2O <=> Succinate + NADPH + H+ (R00714, EC 1.2.1.16, 1.2.1.79). Catalysed by succinate-semialdehyde dehydrogenase / glutarate-semialdehyde dehydrogenase: UMAG_05610, UMAG_10846.

## Reaction sequence 29
(1) IMP <=> N6-(1,2-Dicarboxyethyl)-AMP. GTP + IMP + L-Aspartate <=> GDP + Orthophosphate + N6-(1,2-Dicarboxyethyl)-AMP (R01135, EC 6.3.4.4). Catalysed by adenylosuccinate synthase: UMAG_03851.
(2) N6-(1,2-Dicarboxyethyl)-AMP <=> AMP. N6-(1,2-Dicarboxyethyl)-AMP <=> Fumarate + AMP (R01083, EC 4.3.2.2). Catalysed by adenylosuccinate lyase: UMAG_10157.
(3) AMP => ADP. ATP + AMP <=> 2 ADP (R00127, EC 2.7.4.3). Catalysed by adenylate kinase: UMAG_02088; adenylate kinase: UMAG_03450. Alternatively: Nucleoside triphosphate + AMP <=> NDP + ADP (R00333, EC 2.7.4.10). Catalysed by nucleoside-triphosphate--adenylate kinase: UMAG_05924.
(4) ADP <=> ATP. ATP + NDP <=> ADP + Nucleoside triphosphate (R00331, EC 2.7.4.6). Catalysed by nucleoside-diphosphate kinase: UMAG_02967, UMAG_10598, UMAG_11739.

## Reaction sequence 30
(1) Sulfate <=> Adenylyl sulfate. ATP + Sulfate <=> Diphosphate + Adenylyl sulfate (R00529, EC 2.7.7.4). Catalysed by sulfate adenylyltransferase: UMAG_05103.
(2) Adenylyl sulfate <=> 3'-Phosphoadenylyl sulfate. ATP + Adenylyl sulfate <=> ADP + 3'-Phosphoadenylyl sulfate (R00509, EC 2.7.1.25). Catalysed by adenylylsulfate kinase: UMAG_01726.
(3) 3'-Phosphoadenylyl sulfate <=> Sulfite. Thioredoxin + 3'-Phosphoadenylyl sulfate <=> Thioredoxin disulfide + Sulfite + Adenosine 3',5'-bisphosphate (R02021, EC 1.8.4.8). Catalysed by phosphoadenosine phosphosulfate reductase: UMAG_02942.
(4) Sulfite <=> Hydrogen sulfide. Hydrogen sulfide + 3 NADP+ + 3 H2O <=> Sulfite + 3 NADPH + 3 H+ (R00858, EC 1.8.1.2). Catalysed by sulfite reductase (NADPH) flavoprotein alpha-component: UMAG_03576; sulfite reductase (NADPH) hemoprotein beta-component: UMAG_02922.

## Reaction sequence 31
(1) Glycine + Lipoylprotein <=> [Protein]-S8-aminomethyldihydrolipoyllysine + CO2 (R03425, EC 1.4.4.2). Catalysed by glycine cleavage system P protein (glycine dehydrogenase): UMAG_04175.
(2) [Protein]-S8-aminomethyldihydrolipoyllysine + Tetrahydrofolate <=> Dihydrolipoylprotein + 5,10-Methylenetetrahydrofolate + Ammonia (R04125, EC 2.1.2.10). Catalysed by glycine cleavage system T protein (aminomethyltransferase): UMAG_00430.
(3) Dihydrolipoylprotein <=> Lipoylprotein. Dihydrolipoylprotein + NAD+ <=> Lipoylprotein + NADH + H+ (R03815, EC 1.8.1.4). Catalysed by dihydrolipoyl dehydrogenase: UMAG_02461.
(4) From the substrate of step 2: Glycine + Tetrahydrofolate <=> Ammonia + 5,10-Methylenetetrahydrofolate. Glycine + Tetrahydrofolate + NAD+ <=> 5,10-Methylenetetrahydrofolate + Ammonia + CO2 + NADH + H+ (R01221, EC 1.4.1.27). Catalysed by glycine cleavage system P protein (glycine dehydrogenase): UMAG_04175; dihydrolipoyl dehydrogenase: UMAG_02461; glycine cleavage system T protein (aminomethyltransferase): UMAG_00430; glycine cleavage system H protein: UMAG_10961.

## Reaction sequence 32
(1) D-Galactose <=> alpha-D-Galactose (R10619, EC 5.1.3.3). Catalysed by aldose 1-epimerase: UMAG_01772, UMAG_10248.
(2) alpha-D-Galactose <=> alpha-D-Galactose 1-phosphate. ATP + alpha-D-Galactose <=> ADP + alpha-D-Galactose 1-phosphate (R01092, EC 2.7.1.6). Catalysed by galactokinase: UMAG_01962.
(3) alpha-D-Galactose 1-phosphate + UDP-glucose <=> UDP-alpha-D-galactose + D-Glucose 1-phosphate. UDP-glucose + alpha-D-Galactose 1-phosphate <=> D-Glucose 1-phosphate + UDP-alpha-D-galactose (R00955, EC 2.7.7.12). Catalysed by UDPglucose--hexose-1-phosphate uridylyltransferase: UMAG_01875.
(4) UDP-alpha-D-galactose <=> UDP-glucose. UDP-glucose <=> UDP-alpha-D-galactose (R00291, EC 5.1.3.2). Catalysed by UDP-glucose 4-epimerase: UMAG_11600.

Name of this pathway: Metabolic pathways - Mycosarcoma maydis
KEGG pathway uma01100
